Rectum.out.p_ctg.gfa.seq.fa.len.circular.fa.143 (ParkinsonLab/ChickenGIT_modeling): chlorosalicylate degradation
Organism: an organism or community that the file does not name
3 reactions and 1 gene.

1. 3-oxoadipate:NAD+ oxidoreductase, EC 1.3.1.32
   H+ + NADH + Maleylacetate → NAD + 3-Oxoadipate  (cytosol)
   Genes: Rectum_out_p_ctg_gfa_seq_fa_len_circular_806225_804798

2. 3-oxoadipate:NADP+ oxidoreductase, EC 1.3.1.32
   H+ + NADPH + Maleylacetate → NADP + 3-Oxoadipate  (cytosol)
   Genes: Rectum_out_p_ctg_gfa_seq_fa_len_circular_806225_804798

3. maleylacetate reductase, EC 1.3.1.32
   H+ + NADH + 5-Methylmaleylacetate → NAD + 2-Methyl-3-oxoadipate  (cytosol)
   Genes: Rectum_out_p_ctg_gfa_seq_fa_len_circular_806225_804798